Biosynthesis of secondary metabolites - Halorubrum sp. CBA1229 (part 1 of 2)
KEGG pathway halq01110
Organism: Halorubrum sp. CBA1229 (Prokaryotes > Archaea > Methanobacteriota > Halorubrum)
The steps and any description are KEGG's general ones. This genome's genes are matched to them by orthology.
Class: Pathway map

Valine/isoleucine biosynthesis, pyruvate => valine / 2-oxobutanoate => isoleucine (module M00019, complete in this genome)
(1) Pyruvate <=> (S)-2-Acetolactate. (S)-2-Acetolactate + CO2 <=> 2 Pyruvate (R00226, EC 2.2.1.6). Catalysed by acetolactate synthase I/II/III large subunit: ilvB (Hrr1229_001955), Hrr1229_010835, Hrr1229_014055, Hrr1229_017390; acetolactate synthase I/III small subunit: ilvN (Hrr1229_001960).
(2) (S)-2-Acetolactate <=> 3-Hydroxy-3-methyl-2-oxobutanoic acid (R05071, EC 1.1.1.86). Catalysed by ketol-acid reductoisomerase: ilvC (Hrr1229_001965).
(3) 3-Hydroxy-3-methyl-2-oxobutanoic acid <=> (R)-2,3-Dihydroxy-3-methylbutanoate. (R)-2,3-Dihydroxy-3-methylbutanoate + NADP+ <=> 3-Hydroxy-3-methyl-2-oxobutanoic acid + NADPH + H+ (R04440, EC 1.1.1.86). Catalysed by ketol-acid reductoisomerase: ilvC.
Alternative to steps 2-3: (S)-2-Acetolactate => (R)-2,3-Dihydroxy-3-methylbutanoate. (R)-2,3-Dihydroxy-3-methylbutanoate + NADP+ <=> (S)-2-Acetolactate + NADPH + H+ (R04439, EC 1.1.1.86). Catalysed by ketol-acid reductoisomerase: ilvC.
(4) (R)-2,3-Dihydroxy-3-methylbutanoate <=> 3-Methyl-2-oxobutanoic acid. (R)-2,3-Dihydroxy-3-methylbutanoate <=> 3-Methyl-2-oxobutanoic acid + H2O (R04441, EC 4.2.1.9). Catalysed by dihydroxy-acid dehydratase: ilvD (Hrr1229_015525).
(5) 3-Methyl-2-oxobutanoic acid <=> L-Valine. L-Valine + 2-Oxoglutarate <=> 3-Methyl-2-oxobutanoic acid + L-Glutamate (R01214, EC 2.6.1.42). Catalysed by branched-chain amino acid aminotransferase: Hrr1229_003595, Hrr1229_005865.
(6) New starting compound: 2-Oxobutanoate <=> (S)-2-Aceto-2-hydroxybutanoate. Pyruvate + 2-Oxobutanoate <=> (S)-2-Aceto-2-hydroxybutanoate + CO2 (R08648, EC 2.2.1.6). Catalysed by acetolactate synthase I/II/III large subunit: ilvB, Hrr1229_010835, Hrr1229_014055, Hrr1229_017390; acetolactate synthase I/III small subunit: ilvN.
(7) (S)-2-Aceto-2-hydroxybutanoate <=> (R)-3-Hydroxy-3-methyl-2-oxopentanoate (R05069, EC 1.1.1.86). Catalysed by ketol-acid reductoisomerase: ilvC.
(8) (R)-3-Hydroxy-3-methyl-2-oxopentanoate <=> (R)-2,3-Dihydroxy-3-methylpentanoate. (R)-2,3-Dihydroxy-3-methylpentanoate + NADP+ <=> (R)-3-Hydroxy-3-methyl-2-oxopentanoate + NADPH + H+ (R05068, EC 1.1.1.86). Catalysed by ketol-acid reductoisomerase: ilvC.
(9) (R)-2,3-Dihydroxy-3-methylpentanoate <=> (S)-3-Methyl-2-oxopentanoic acid. (R)-2,3-Dihydroxy-3-methylpentanoate <=> (S)-3-Methyl-2-oxopentanoic acid + H2O (R05070, EC 4.2.1.9). Catalysed by dihydroxy-acid dehydratase: ilvD.
(10) (S)-3-Methyl-2-oxopentanoic acid <=> L-Isoleucine. L-Isoleucine + 2-Oxoglutarate <=> (S)-3-Methyl-2-oxopentanoic acid + L-Glutamate (R02199, EC 2.6.1.42). Catalysed by branched-chain amino acid aminotransferase: Hrr1229_003595, Hrr1229_005865.

C5 isoprenoid biosynthesis, mevalonate pathway, archaea (module M00849, complete in this genome)
(1) Acetyl-CoA <=> Acetoacetyl-CoA. 2 Acetyl-CoA <=> CoA + Acetoacetyl-CoA (R00238, EC 2.3.1.16, 2.3.1.9). Catalysed by acetyl-CoA C-acetyltransferase: Hrr1229_000150, Hrr1229_003235, Hrr1229_010785; acetyl-CoA acyltransferase: Hrr1229_010155.
(2) Acetoacetyl-CoA + Acetyl-CoA <=> (S)-3-Hydroxy-3-methylglutaryl-CoA. (S)-3-Hydroxy-3-methylglutaryl-CoA + CoA <=> Acetyl-CoA + H2O + Acetoacetyl-CoA (R01978, EC 2.3.3.10). Catalysed by hydroxymethylglutaryl-CoA synthase: Hrr1229_009245.
(3) (S)-3-Hydroxy-3-methylglutaryl-CoA <=> (R)-Mevalonate. (R)-Mevalonate + CoA + 2 NADP+ <=> (S)-3-Hydroxy-3-methylglutaryl-CoA + 2 NADPH + 2 H+ (R02082, EC 1.1.1.34). Catalysed by hydroxymethylglutaryl-CoA reductase (NADPH): hmgA (Hrr1229_009810).
(4) (R)-Mevalonate <=> (R)-5-Phosphomevalonate. ATP + (R)-Mevalonate <=> ADP + (R)-5-Phosphomevalonate (R02245, EC 2.7.1.36). Catalysed by mevalonate kinase: mvk (Hrr1229_013100).
(5) (R)-5-Phosphomevalonate <=> trans-Anhydromevalonate 5-phosphate. Reaction R12894. No gene is listed for this step.
(6) trans-Anhydromevalonate 5-phosphate <=> Isopentenyl phosphate. trans-Anhydromevalonate 5-phosphate <=> Isopentenyl phosphate + CO2 (R12895, EC 4.1.1.126). Catalysed by flavin prenyltransferase: Hrr1229_000855.
Alternative to steps 5-6: (R)-5-Phosphomevalonate <=> Isopentenyl phosphate. (R)-5-Phosphomevalonate + ATP <=> Isopentenyl phosphate + ADP + Orthophosphate + CO2 (R10561, EC 4.1.1.99). Catalysed by phosphomevalonate decarboxylase: Hrr1229_014665.
(7) From the product of step 3: (R)-Mevalonate <=> (R)-Mevalonate 3-phosphate. Reaction R10779. No gene is listed for this step.
(8) (R)-Mevalonate 3-phosphate <=> (R)-Mevalonate 3,5-bisphosphate. Reaction R10780. No gene is listed for this step.
(9) (R)-Mevalonate 3,5-bisphosphate <=> Isopentenyl phosphate. Reaction R10781. No gene is listed for this step.
(10) Isopentenyl phosphate <=> Isopentenyl diphosphate. ATP + Isopentenyl phosphate <=> ADP + Isopentenyl diphosphate (R10093, EC 2.7.4.26). Catalysed by isopentenyl phosphate kinase: Hrr1229_013105.
(11) Isopentenyl diphosphate <=> Dimethylallyl diphosphate (R01123, EC 5.3.3.2). Catalysed by isopentenyl-diphosphate Delta-isomerase: Hrr1229_011505.

Tryptophan biosynthesis, chorismate => tryptophan (module M00023, complete in this genome)
(1) Chorismate <=> Anthranilate. Chorismate + Ammonia <=> Anthranilate + Pyruvate + H2O (R00985, EC 4.1.3.27). Catalysed by anthranilate synthase component I: Hrr1229_003585, trpE (Hrr1229_011575); anthranilate synthase component II: Hrr1229_003590, Hrr1229_011570. Alternatively: Chorismate + L-Glutamine <=> Anthranilate + Pyruvate + L-Glutamate (R00986, EC 4.1.3.27). Catalysed by anthranilate synthase component I: Hrr1229_003585, trpE; anthranilate synthase component II: Hrr1229_003590, Hrr1229_011570.
(2) Anthranilate <=> N-(5-Phospho-D-ribosyl)anthranilate. N-(5-Phospho-D-ribosyl)anthranilate + Diphosphate <=> Anthranilate + 5-Phospho-alpha-D-ribose 1-diphosphate (R01073, EC 2.4.2.18). Catalysed by anthranilate phosphoribosyltransferase: Hrr1229_006485, trpD (Hrr1229_011585).
(3) N-(5-Phospho-D-ribosyl)anthranilate <=> 1-(2-Carboxyphenylamino)-1-deoxy-D-ribulose 5-phosphate (R03509, EC 5.3.1.24). Catalysed by phosphoribosylanthranilate isomerase: Hrr1229_011580.
(4) 1-(2-Carboxyphenylamino)-1-deoxy-D-ribulose 5-phosphate <=> Indoleglycerol phosphate. 1-(2-Carboxyphenylamino)-1-deoxy-D-ribulose 5-phosphate <=> Indoleglycerol phosphate + CO2 + H2O (R03508, EC 4.1.1.48). Catalysed by indole-3-glycerol phosphate synthase: Hrr1229_015400.
(5) Indoleglycerol phosphate <=> L-Tryptophan. L-Serine + Indoleglycerol phosphate <=> L-Tryptophan + D-Glyceraldehyde 3-phosphate + H2O (R02722, EC 4.2.1.20). Catalysed by tryptophan synthase alpha chain: Hrr1229_015390; tryptophan synthase beta chain: trpB (Hrr1229_015395), trpB (Hrr1229_017550).

Threonine biosynthesis, aspartate => homoserine => threonine (module M00018, complete in this genome)
(1) L-Aspartate <=> 4-Phospho-L-aspartate. ATP + L-Aspartate <=> ADP + 4-Phospho-L-aspartate (R00480, EC 2.7.2.4). Catalysed by aspartate kinase: Hrr1229_006940.
(2) 4-Phospho-L-aspartate <=> L-Aspartate 4-semialdehyde. L-Aspartate 4-semialdehyde + Orthophosphate + NADP+ <=> 4-Phospho-L-aspartate + NADPH + H+ (R02291, EC 1.2.1.11). Catalysed by aspartate-semialdehyde dehydrogenase: asd (Hrr1229_012715).
(3) L-Aspartate 4-semialdehyde <=> L-Homoserine. L-Homoserine + NAD+ <=> L-Aspartate 4-semialdehyde + NADH + H+ (R01773, EC 1.1.1.3). Catalysed by homoserine dehydrogenase: Hrr1229_006145. Alternatively: L-Homoserine + NADP+ <=> L-Aspartate 4-semialdehyde + NADPH + H+ (R01775, EC 1.1.1.3). Catalysed by homoserine dehydrogenase: Hrr1229_006145.
(4) L-Homoserine <=> O-Phospho-L-homoserine. ATP + L-Homoserine <=> ADP + O-Phospho-L-homoserine (R01771, EC 2.7.1.39). Catalysed by homoserine kinase: Hrr1229_010455.
(5) O-Phospho-L-homoserine <=> L-Threonine. O-Phospho-L-homoserine + H2O <=> L-Threonine + Orthophosphate (R01466, EC 4.2.3.1). Catalysed by threonine synthase: Hrr1229_002525, Hrr1229_004870, Hrr1229_007065, Hrr1229_010715.

Bacterioruberin biosynthesis, archaea, lycopene => bacterioruberin (module M01041, complete in this genome)
(1) Lycopene <=> Dihydroisopentenyldehydrorhodopin. Dimethylallyl diphosphate + Lycopene + H2O <=> Dihydroisopentenyldehydrorhodopin + Diphosphate (R12285, EC 2.5.1.150). Catalysed by lycopene elongase/hydratase (dihydrobisanhydrobacterioruberin-forming): Hrr1229_010280.
(2) Dihydroisopentenyldehydrorhodopin <=> Isopentenyldehydrorhodopin. Dihydroisopentenyldehydrorhodopin + Acceptor <=> Isopentenyldehydrorhodopin + Reduced acceptor (R12708, EC 1.3.99.37). Catalysed by 1-hydroxy-2-isopentenylcarotenoid 3,4-desaturase: crtI (Hrr1229_002465), crtI (Hrr1229_002950), crtI (Hrr1229_010285).
(3) Isopentenyldehydrorhodopin <=> Dihydrobisanhydrobacterioruberin. Dimethylallyl diphosphate + Isopentenyldehydrorhodopin + H2O <=> Dihydrobisanhydrobacterioruberin + Diphosphate (R12286, EC 2.5.1.150). Catalysed by lycopene elongase/hydratase (dihydrobisanhydrobacterioruberin-forming): Hrr1229_010280.
(4) Dihydrobisanhydrobacterioruberin <=> Bisanhydrobacterioruberin. Dihydrobisanhydrobacterioruberin + Acceptor <=> Bisanhydrobacterioruberin + Reduced acceptor (R12709, EC 1.3.99.37). Catalysed by 1-hydroxy-2-isopentenylcarotenoid 3,4-desaturase: crtI.
(5) Bisanhydrobacterioruberin <=> Monoanhydrobacterioruberin. Monoanhydrobacterioruberin <=> Bisanhydrobacterioruberin + H2O (R12712, EC 4.2.1.161). Catalysed by bisanhydrobacterioruberin hydratase: Hrr1229_010275.
(6) Monoanhydrobacterioruberin <=> Bacterioruberin. Bacterioruberin <=> Monoanhydrobacterioruberin + H2O (R12711, EC 4.2.1.161). Catalysed by bisanhydrobacterioruberin hydratase: Hrr1229_010275.

Leucine biosynthesis, 2-oxoisovalerate => 2-oxoisocaproate (module M00432, complete in this genome)
(1) 3-Methyl-2-oxobutanoic acid + Acetyl-CoA <=> alpha-Isopropylmalate. alpha-Isopropylmalate + CoA <=> Acetyl-CoA + 3-Methyl-2-oxobutanoic acid + H2O (R01213, EC 2.3.3.13). Catalysed by 2-isopropylmalate synthase: Hrr1229_001950.
(2) alpha-Isopropylmalate <=> (2R,3S)-3-Isopropylmalate. alpha-Isopropylmalate <=> 2-Isopropylmaleate + H2O (R03968, EC 4.2.1.33). Catalysed by 3-isopropylmalate/(R)-2-methylmalate dehydratase large subunit: leuC (Hrr1229_001970); 3-isopropylmalate/(R)-2-methylmalate dehydratase small subunit: leuD (Hrr1229_001975). Then: (2R,3S)-3-Isopropylmalate <=> 2-Isopropylmaleate + H2O (R04001, EC 4.2.1.33). Catalysed by 3-isopropylmalate/(R)-2-methylmalate dehydratase large subunit: leuC; 3-isopropylmalate/(R)-2-methylmalate dehydratase small subunit: leuD.
(3) (2R,3S)-3-Isopropylmalate => 4-Methyl-2-oxopentanoate. (2R,3S)-3-Isopropylmalate + NAD+ <=> (2S)-2-Isopropyl-3-oxosuccinate + NADH + H+ (R04426, EC 1.1.1.85). Catalysed by 3-isopropylmalate dehydrogenase: Hrr1229_001980. Then: 4-Methyl-2-oxopentanoate + CO2 <=> (2S)-2-Isopropyl-3-oxosuccinate (R01652). Non-enzymatic.

Heme biosynthesis, archaea, siroheme => heme (module M00847, complete in this genome)
(1) Siroheme <=> 12,18-Didecarboxysiroheme. Siroheme <=> 12,18-Didecarboxysiroheme + 2 CO2 (R12000, EC 4.1.1.111). Catalysed by siroheme decarboxylase: Hrr1229_006495, Hrr1229_011380.
(2) 12,18-Didecarboxysiroheme <=> Fe-coproporphyrin III (R12001). Catalysed by Fe-coproporphyrin III synthase: Hrr1229_012000.
(3) Fe-coproporphyrin III <=> Heme. Fe-coproporphyrin III + 2 S-Adenosyl-L-methionine <=> Heme + 2 CO2 + 2 5'-Deoxyadenosine + 2 L-Methionine (R12002, EC 1.3.98.6). Catalysed by AdoMet-dependent heme synthase: Hrr1229_015635. Alternatively: Fe-coproporphyrin III + 2 Hydrogen peroxide <=> Heme + 2 CO2 + 4 H2O (R11522, EC 1.3.98.5). Catalysed by hydrogen peroxide-dependent heme synthase: Hrr1229_011170.

C10-C20 isoprenoid biosynthesis, bacteria (module M00364, complete in this genome)
(1) Dimethylallyl diphosphate + Isopentenyl diphosphate <=> Geranyl diphosphate. Dimethylallyl diphosphate + Isopentenyl diphosphate <=> Diphosphate + Geranyl diphosphate (R01658, EC 2.5.1.1). Catalysed by geranylgeranyl diphosphate synthase, type I: Hrr1229_005340, Hrr1229_012185.
(2) Geranyl diphosphate + Isopentenyl diphosphate <=> trans,trans-Farnesyl diphosphate. Geranyl diphosphate + Isopentenyl diphosphate <=> Diphosphate + trans,trans-Farnesyl diphosphate (R02003, EC 2.5.1.10). Catalysed by geranylgeranyl diphosphate synthase, type I: Hrr1229_005340, Hrr1229_012185.
(3) trans,trans-Farnesyl diphosphate + Isopentenyl diphosphate <=> Geranylgeranyl diphosphate. trans,trans-Farnesyl diphosphate + Isopentenyl diphosphate <=> Diphosphate + Geranylgeranyl diphosphate (R02061, EC 2.5.1.29). Catalysed by geranylgeranyl diphosphate synthase, type I: Hrr1229_005340, Hrr1229_012185.

Cysteine biosynthesis, serine => cysteine (module M00021, complete in this genome)
(1) L-Serine <=> O-Acetyl-L-serine. L-Serine + Acetyl-CoA <=> O-Acetyl-L-serine + CoA (R00586, EC 2.3.1.30). Catalysed by serine O-acetyltransferase: Hrr1229_001760.
(2) O-Acetyl-L-serine + Hydrogen sulfide <=> L-Cysteine. O-Acetyl-L-serine + Hydrogen sulfide <=> L-Cysteine + Acetate (R00897, EC 2.5.1.47). Catalysed by cysteine synthase: Hrr1229_014805.

Histidine biosynthesis, PRPP => histidine (module M00026, partly present)
(1) 5-Phospho-alpha-D-ribose 1-diphosphate <=> 1-(5-Phospho-D-ribosyl)-ATP. 1-(5-Phospho-D-ribosyl)-ATP + Diphosphate <=> ATP + 5-Phospho-alpha-D-ribose 1-diphosphate (R01071, EC 2.4.2.17). Catalysed by ATP phosphoribosyltransferase: Hrr1229_007470.
(2) 1-(5-Phospho-D-ribosyl)-ATP <=> Phosphoribosyl-AMP. 1-(5-Phospho-D-ribosyl)-ATP + H2O <=> Phosphoribosyl-AMP + Diphosphate (R04035, EC 3.6.1.31). Catalysed by phosphoribosyl-ATP pyrophosphohydrolase: hisE (Hrr1229_004920).
(3) Phosphoribosyl-AMP <=> 5-(5-Phospho-D-ribosylaminoformimino)-1-(5-phosphoribosyl)-imidazole-4-carboxamide. Phosphoribosyl-AMP + H2O <=> 5-(5-Phospho-D-ribosylaminoformimino)-1-(5-phosphoribosyl)-imidazole-4-carboxamide (R04037, EC 3.5.4.19). Catalysed by phosphoribosyl-AMP cyclohydrolase: hisI (Hrr1229_011220).
(4) 5-(5-Phospho-D-ribosylaminoformimino)-1-(5-phosphoribosyl)-imidazole-4-carboxamide <=> N-(5'-Phospho-D-1'-ribulosylformimino)-5-amino-1-(5''-phospho-D-ribosyl)-4-imidazolecarboxamide (R04640, EC 5.3.1.16). Catalysed by phosphoribosylformimino-5-aminoimidazole carboxamide ribotide isomerase: Hrr1229_007175.
(5) N-(5'-Phospho-D-1'-ribulosylformimino)-5-amino-1-(5''-phospho-D-ribosyl)-4-imidazolecarboxamide <=> D-erythro-1-(Imidazol-4-yl)glycerol 3-phosphate. N-(5'-Phospho-D-1'-ribulosylformimino)-5-amino-1-(5''-phospho-D-ribosyl)-4-imidazolecarboxamide + L-Glutamine <=> D-erythro-1-(Imidazol-4-yl)glycerol 3-phosphate + 1-(5'-Phosphoribosyl)-5-amino-4-imidazolecarboxamide + L-Glutamate (R04558, EC 4.3.2.10). Catalysed by imidazole glycerol-phosphate synthase subunit HisF: hisF (Hrr1229_003685); imidazole glycerol-phosphate synthase subunit HisH: hisH (Hrr1229_005030).
(6) D-erythro-1-(Imidazol-4-yl)glycerol 3-phosphate <=> 3-(Imidazol-4-yl)-2-oxopropyl phosphate. D-erythro-1-(Imidazol-4-yl)glycerol 3-phosphate <=> 3-(Imidazol-4-yl)-2-oxopropyl phosphate + H2O (R03457, EC 4.2.1.19). Catalysed by imidazoleglycerol-phosphate dehydratase: hisB (Hrr1229_007170).
(7) 3-(Imidazol-4-yl)-2-oxopropyl phosphate <=> L-Histidinol phosphate. L-Histidinol phosphate + 2-Oxoglutarate <=> 3-(Imidazol-4-yl)-2-oxopropyl phosphate + L-Glutamate (R03243, EC 2.6.1.9). Catalysed by histidinol-phosphate aminotransferase: Hrr1229_015115.
(8) L-Histidinol phosphate <=> L-Histidinol. Reaction R03013. No gene is listed for this step.
(9) L-Histidinol <=> L-Histidinal. L-Histidinol + NAD+ <=> L-Histidinal + NADH + H+ (R03012, EC 1.1.1.23). Catalysed by histidinol dehydrogenase: hisD (Hrr1229_008480).
(10) L-Histidinal <=> L-Histidine. L-Histidinal + H2O + NAD+ <=> L-Histidine + NADH + H+ (R01163, EC 1.1.1.23). Catalysed by histidinol dehydrogenase: hisD.

Lysine biosynthesis, DAP aminotransferase pathway, aspartate => lysine (module M00527, partly present)
(1) L-Aspartate <=> 4-Phospho-L-aspartate. Reaction R00480 (Hrr1229_006940), as in step 1 of module M00018.
(2) 4-Phospho-L-aspartate <=> L-Aspartate 4-semialdehyde. Reaction R02291 (asd), as in step 2 of module M00018.
(3) L-Aspartate 4-semialdehyde <=> (2S,4S)-4-Hydroxy-2,3,4,5-tetrahydrodipicolinate. L-Aspartate 4-semialdehyde + Pyruvate <=> (2S,4S)-4-Hydroxy-2,3,4,5-tetrahydrodipicolinate + H2O (R10147, EC 4.3.3.7). Catalysed by 4-hydroxy-tetrahydrodipicolinate synthase: Hrr1229_003520, Hrr1229_003620, Hrr1229_017425.
(4) (2S,4S)-4-Hydroxy-2,3,4,5-tetrahydrodipicolinate <=> 2,3,4,5-Tetrahydrodipicolinate. 2,3,4,5-Tetrahydrodipicolinate + NAD+ + H2O <=> (2S,4S)-4-Hydroxy-2,3,4,5-tetrahydrodipicolinate + NADH + H+ (R04198, EC 1.17.1.8). Catalysed by 4-hydroxy-tetrahydrodipicolinate reductase: dapB (Hrr1229_003515). Alternatively: 2,3,4,5-Tetrahydrodipicolinate + NADP+ + H2O <=> (2S,4S)-4-Hydroxy-2,3,4,5-tetrahydrodipicolinate + NADPH + H+ (R04199, EC 1.17.1.8). Catalysed by 4-hydroxy-tetrahydrodipicolinate reductase: dapB.
(5) 2,3,4,5-Tetrahydrodipicolinate <=> LL-2,6-Diaminoheptanedioate. Reaction R07613. No gene is listed for this step.
(6) LL-2,6-Diaminoheptanedioate <=> meso-2,6-Diaminoheptanedioate (R02735, EC 5.1.1.7). Catalysed by diaminopimelate epimerase: dapF (Hrr1229_003500).
(7) meso-2,6-Diaminoheptanedioate <=> L-Lysine. meso-2,6-Diaminoheptanedioate <=> L-Lysine + CO2 (R00451, EC 4.1.1.20). Catalysed by diaminopimelate decarboxylase: lysA (Hrr1229_003505).

Siroheme biosynthesis, glutamyl-tRNA => siroheme (module M00846, partly present)
(1) L-Glutamyl-tRNA(Glu) <=> (S)-4-Amino-5-oxopentanoate. L-Glutamyl-tRNA(Glu) + NADPH + H+ <=> (S)-4-Amino-5-oxopentanoate + tRNA(Glu) + NADP+ (R04109, EC 1.2.1.70). Catalysed by glutamyl-tRNA reductase: Hrr1229_011370.
(2) (S)-4-Amino-5-oxopentanoate <=> 5-Aminolevulinate. 5-Aminolevulinate <=> (S)-4-Amino-5-oxopentanoate (R02272, EC 5.4.3.8). Catalysed by glutamate-1-semialdehyde 2,1-aminomutase: Hrr1229_007395.
(3) 5-Aminolevulinate <=> Porphobilinogen. 2 5-Aminolevulinate <=> Porphobilinogen + 2 H2O (R00036, EC 4.2.1.24). Catalysed by porphobilinogen synthase: hemB (Hrr1229_006850).
(4) Porphobilinogen <=> Hydroxymethylbilane. 4 Porphobilinogen + H2O <=> Hydroxymethylbilane + 4 Ammonia (R00084, EC 2.5.1.61). Catalysed by hydroxymethylbilane synthase: hemC (Hrr1229_009400).
(5) Hydroxymethylbilane <=> Uroporphyrinogen III. Hydroxymethylbilane <=> Uroporphyrinogen III + H2O (R03165, EC 4.2.1.75). Catalysed by uroporphyrinogen-III synthase: Hrr1229_009390.
(6) Uroporphyrinogen III <=> Precorrin 2. 2 S-Adenosyl-L-methionine + Uroporphyrinogen III <=> 2 S-Adenosyl-L-homocysteine + Precorrin 2 (R03194, EC 2.1.1.107). Catalysed by uroporphyrin-III C-methyltransferase: cobA (Hrr1229_009395).
(7) Precorrin 2 <=> Sirohydrochlorin. Precorrin 2 + NAD+ <=> Sirohydrochlorin + NADH + H+ (R03947, EC 1.3.1.76). Catalysed by precorrin-2 dehydrogenase: Hrr1229_011375.
(8) Sirohydrochlorin <=> Siroheme. Reaction R02864. No gene is listed for this step.

Menaquinone biosynthesis, chorismate (+ polyprenyl-PP) => menaquinol (module M00116, partly present)
(1) Chorismate <=> Isochorismate (R01717, EC 5.4.4.2). Catalysed by menaquinone-specific isochorismate synthase: Hrr1229_014315.
(2) Isochorismate <=> 2-Succinyl-5-enolpyruvyl-6-hydroxy-3-cyclohexene-1-carboxylate. Isochorismate + 2-Oxoglutarate <=> 2-Succinyl-5-enolpyruvyl-6-hydroxy-3-cyclohexene-1-carboxylate + CO2 (R08165, EC 2.2.1.9). Catalysed by 2-succinyl-5-enolpyruvyl-6-hydroxy-3-cyclohexene-1-carboxylate synthase: menD (Hrr1229_014885).
(3) 2-Succinyl-5-enolpyruvyl-6-hydroxy-3-cyclohexene-1-carboxylate <=> (1R,6R)-6-Hydroxy-2-succinylcyclohexa-2,4-diene-1-carboxylate. Reaction R08166. No gene is listed for this step.
(4) (1R,6R)-6-Hydroxy-2-succinylcyclohexa-2,4-diene-1-carboxylate <=> 2-Succinylbenzoate. 2-Succinylbenzoate + H2O <=> (1R,6R)-6-Hydroxy-2-succinylcyclohexa-2,4-diene-1-carboxylate (R04031, EC 4.2.1.113). Catalysed by o-succinylbenzoate synthase: Hrr1229_000475.
(5) 2-Succinylbenzoate <=> 2-Succinylbenzoyl-CoA. ATP + 2-Succinylbenzoate + CoA <=> AMP + Diphosphate + 2-Succinylbenzoyl-CoA (R04030, EC 6.2.1.26). Catalysed by o-succinylbenzoate---CoA ligase: menE (Hrr1229_014270).
(6) 2-Succinylbenzoyl-CoA <=> 1,4-Dihydroxy-2-naphthoyl-CoA. 2-Succinylbenzoyl-CoA <=> 1,4-Dihydroxy-2-naphthoyl-CoA + H2O (R07263, EC 4.1.3.36). Catalysed by naphthoate synthase: Hrr1229_011805.
(7) 1,4-Dihydroxy-2-naphthoyl-CoA <=> 1,4-Dihydroxy-2-naphthoate. Reaction R07262. No gene is listed for this step.
(8) 1,4-Dihydroxy-2-naphthoate + all-trans-Polyprenyl diphosphate <=> Demethylmenaquinol. all-trans-Polyprenyl diphosphate + 1,4-Dihydroxy-2-naphthoate <=> Demethylmenaquinol + Diphosphate + CO2 (R10757, EC 2.5.1.74). Catalysed by 1,4-dihydroxy-2-naphthoate polyprenyltransferase: Hrr1229_000480.
(9) Demethylmenaquinol <=> Menaquinol. Reaction R09736. No gene is listed for this step.

Shikimate pathway, phosphoenolpyruvate + erythrose-4P => chorismate (module M00022, partly present)
(1) Phosphoenolpyruvate + D-Erythrose 4-phosphate <=> 2-Dehydro-3-deoxy-D-arabino-heptonate 7-phosphate. Reaction R01826. No gene is listed for this step.
(2) 2-Dehydro-3-deoxy-D-arabino-heptonate 7-phosphate <=> 3-Dehydroquinate. Reaction R03083. No gene is listed for this step.
(3) 3-Dehydroquinate <=> 3-Dehydroshikimate. 3-Dehydroquinate <=> 3-Dehydroshikimate + H2O (R03084, EC 4.2.1.10). Catalysed by 3-dehydroquinate dehydratase I: Hrr1229_003080.
(4) 3-Dehydroshikimate <=> Shikimate. Shikimate + NADP+ <=> 3-Dehydroshikimate + NADPH + H+ (R02413, EC 1.1.1.25). Catalysed by shikimate dehydrogenase: Hrr1229_003570.
(5) Shikimate <=> Shikimate 3-phosphate. ATP + Shikimate <=> ADP + Shikimate 3-phosphate (R02412, EC 2.7.1.71). Catalysed by shikimate kinase: Hrr1229_011675.
(6) Shikimate 3-phosphate <=> 5-O-(1-Carboxyvinyl)-3-phosphoshikimate. Phosphoenolpyruvate + Shikimate 3-phosphate <=> Orthophosphate + 5-O-(1-Carboxyvinyl)-3-phosphoshikimate (R03460, EC 2.5.1.19). Catalysed by 3-phosphoshikimate 1-carboxyvinyltransferase: aroA (Hrr1229_003425).
(7) 5-O-(1-Carboxyvinyl)-3-phosphoshikimate <=> Chorismate. 5-O-(1-Carboxyvinyl)-3-phosphoshikimate <=> Chorismate + Orthophosphate (R01714, EC 4.2.3.5). Catalysed by chorismate synthase: aroC (Hrr1229_001740).

Glyoxylate cycle (module M00012, partly present)
(1) Acetyl-CoA + Oxaloacetate <=> Citrate. Citrate + CoA <=> Acetyl-CoA + H2O + Oxaloacetate (R00351, EC 2.3.3.5). Catalysed by 2-methylcitrate synthase: Hrr1229_002665.
(2) Citrate <=> cis-Aconitate. Citrate <=> cis-Aconitate + H2O (R01325, EC 4.2.1.3). Catalysed by aconitate hydratase A / 2-methylisocitrate dehydratase: Hrr1229_006440, acnA (Hrr1229_016740), acnA (Hrr1229_017885).
(3) cis-Aconitate <=> Isocitrate. Isocitrate <=> cis-Aconitate + H2O (R01900, EC 4.2.1.3). Catalysed by aconitate hydratase A / 2-methylisocitrate dehydratase: Hrr1229_006440, acnA.
(4) Isocitrate <=> Glyoxylate. Isocitrate <=> Succinate + Glyoxylate (R00479, EC 4.1.3.1). Catalysed by isocitrate/methylisocitrate lyase: Hrr1229_011330.
(5) Acetyl-CoA + Glyoxylate => (S)-Malate. Reaction R00472 or R00473 then R10612. No gene is listed for this step.
(6) (S)-Malate <=> Oxaloacetate. (S)-Malate + NAD+ <=> Oxaloacetate + NADH + H+ (R00342, EC 1.1.1.37). Catalysed by malate dehydrogenase: Hrr1229_007305.

Ornithine-ammonia cycle (module M00978, partly present)
(1) Ammonia <=> L-Glutamine. ATP + L-Glutamate + Ammonia <=> ADP + Orthophosphate + L-Glutamine (R00253, EC 6.3.1.2). Catalysed by glutamine synthetase: glnA (Hrr1229_008820).
(2) L-Glutamine <=> Carbamoyl phosphate. 2 ATP + L-Glutamine + HCO3- + H2O <=> 2 ADP + Orthophosphate + L-Glutamate + Carbamoyl phosphate (R00575, EC 6.3.5.5). Catalysed by carbamoyl-phosphate synthase large subunit: carB (Hrr1229_013825); carbamoyl-phosphate synthase small subunit: carA (Hrr1229_009165).
(3) Carbamoyl phosphate <=> L-Citrulline. Carbamoyl phosphate + L-Ornithine <=> Orthophosphate + L-Citrulline (R01398, EC 2.1.3.3). Catalysed by ornithine carbamoyltransferase: argF (Hrr1229_007350).
(4) L-Citrulline <=> N-(L-Arginino)succinate. ATP + L-Citrulline + L-Aspartate <=> AMP + Diphosphate + N-(L-Arginino)succinate (R01954, EC 6.3.4.5). Catalysed by argininosuccinate synthase: Hrr1229_007390.
(5) N-(L-Arginino)succinate <=> L-Arginine. N-(L-Arginino)succinate <=> Fumarate + L-Arginine (R01086, EC 4.3.2.1). Catalysed by argininosuccinate lyase: argH (Hrr1229_007385).
(6) L-Arginine <=> CO2 + Ammonia. Reaction R13308. No gene is listed for this step.

Pantothenate biosynthesis, valine/L-aspartate => pantothenate (module M00119, partly present)
(1) L-Valine <=> 3-Methyl-2-oxobutanoic acid. Reaction R01214 (Hrr1229_003595, Hrr1229_005865), as in step 5 of module M00019.
(2) 3-Methyl-2-oxobutanoic acid <=> 2-Dehydropantoate. 5,10-Methylenetetrahydrofolate + 3-Methyl-2-oxobutanoic acid + H2O <=> Tetrahydrofolate + 2-Dehydropantoate (R01226, EC 2.1.2.11). Catalysed by 3-methyl-2-oxobutanoate hydroxymethyltransferase: panB (Hrr1229_008370).
(3) 2-Dehydropantoate <=> (R)-Pantoate. (R)-Pantoate + NADP+ <=> 2-Dehydropantoate + NADPH + H+ (R02472, EC 1.1.1.169). Catalysed by 2-dehydropantoate 2-reductase: Hrr1229_004875.
(4) New starting compound: L-Aspartate <=> beta-Alanine. L-Aspartate <=> beta-Alanine + CO2 (R00489, EC 4.1.1.11). Catalysed by tyrosine decarboxylase / aspartate 1-decarboxylase: mfnA (Hrr1229_003030).
(5) (R)-Pantoate + beta-Alanine <=> Pantothenate. Reaction R02473. No gene is listed for this step.

Phenylalanine biosynthesis, chorismate => phenylpyruvate => phenylalanine (module M00024, partly present)
(1) Chorismate <=> Prephenate (R01715, EC 5.4.99.5). Catalysed by chorismate mutase: Hrr1229_011670.
(2) Prephenate <=> Phenylpyruvate. Prephenate <=> Phenylpyruvate + H2O + CO2 (R01373, EC 4.2.1.51). Catalysed by prephenate dehydratase: pheA (Hrr1229_005425).
(3) Phenylpyruvate <=> L-Phenylalanine. L-Phenylalanine + 2-Oxoglutarate <=> Phenylpyruvate + L-Glutamate (R00694, EC 2.6.1.1, 2.6.1.9). Catalysed by aspartate aminotransferase: Hrr1229_000525, Hrr1229_002635, Hrr1229_003790, Hrr1229_014605; histidinol-phosphate aminotransferase: Hrr1229_015115.

Zeaxanthin biosynthesis, lycopene => beta-carotene => zeaxanthin (module M01045, partly present)
(1) Lycopene <=> gamma-Carotene (R05341, EC 5.5.1.19). Catalysed by lycopene beta-cyclase: Hrr1229_007000.
(2) gamma-Carotene <=> beta-Carotene (R03824, EC 5.5.1.19). Catalysed by lycopene beta-cyclase: Hrr1229_007000.
(3) beta-Carotene <=> beta-Cryptoxanthin. Reaction R07558. No gene is listed for this step.
(4) beta-Cryptoxanthin <=> Zeaxanthin. Reaction R07559. No gene is listed for this step.

Further reactions
trans,trans-Farnesyl diphosphate <=> Presqualene diphosphate. 2 trans,trans-Farnesyl diphosphate <=> Diphosphate + Presqualene diphosphate (R00702, EC 2.5.1.21). Catalysed by farnesyl-diphosphate farnesyltransferase: Hrr1229_016115.
Presqualene diphosphate <=> Squalene. Presqualene diphosphate + NADPH + H+ <=> Diphosphate + Squalene + NADP+ (R02872, EC 2.5.1.21). Catalysed by farnesyl-diphosphate farnesyltransferase: Hrr1229_016115.
3-Oxo-OPC8-CoA <=> OPC6-CoA. OPC6-CoA + Acetyl-CoA <=> CoA + 3-Oxo-OPC8-CoA (R07891, EC 2.3.1.16). Catalysed by acetyl-CoA acyltransferase: Hrr1229_010155.
3-Oxo-OPC6-CoA <=> OPC4-CoA. OPC4-CoA + Acetyl-CoA <=> CoA + 3-Oxo-OPC6-CoA (R07895, EC 2.3.1.16). Catalysed by acetyl-CoA acyltransferase: Hrr1229_010155.
3-Oxo-OPC4-CoA <=> (+)-7-Isojasmonic acid CoA. (+)-7-Isojasmonic acid CoA + Acetyl-CoA <=> CoA + 3-Oxo-OPC4-CoA (R07899, EC 2.3.1.16). Catalysed by acetyl-CoA acyltransferase: Hrr1229_010155.
Geranylgeranyl diphosphate <=> Prephytoene diphosphate. 2 Geranylgeranyl diphosphate <=> Diphosphate + Prephytoene diphosphate (R02065, EC 2.5.1.32). Catalysed by 15-cis-phytoene synthase: Hrr1229_008490.
Prephytoene diphosphate <=> 15-cis-Phytoene. Prephytoene diphosphate <=> Diphosphate + 15-cis-Phytoene (R04218, EC 2.5.1.32). Catalysed by 15-cis-phytoene synthase: Hrr1229_008490.
L-Glutamate <=> L-Glutamyl-tRNA(Glu). tRNA(Glu) + L-Glutamate + ATP <=> L-Glutamyl-tRNA(Glu) + Diphosphate + AMP (R05578, EC 6.1.1.17). Catalysed by glutamyl-tRNA synthetase: Hrr1229_009180.
2-Phosphoglycolate <=> Glycolate. 2-Phosphoglycolate + H2O <=> Glycolate + Orthophosphate (R01334, EC 3.1.3.18). Catalysed by phosphoglycolate phosphatase: Hrr1229_012095; phosphoglycolate phosphatase: Hrr1229_002125.
Glyoxylate + L-Glutamate <=> 2-Oxoglutarate + Glycine. Glycine + 2-Oxoglutarate <=> Glyoxylate + L-Glutamate (R00372, EC 2.6.1.44). Catalysed by alanine-glyoxylate transaminase / serine-glyoxylate transaminase / serine-pyruvate transaminase: Hrr1229_015775.
Glycine <=> L-Serine. 5,10-Methylenetetrahydrofolate + Glycine + H2O <=> Tetrahydrofolate + L-Serine (R00945, EC 2.1.2.1). Catalysed by glycine hydroxymethyltransferase: Hrr1229_009895.
L-Serine + Glyoxylate <=> Hydroxypyruvate + Glycine (R00588, EC 2.6.1.45). Catalysed by alanine-glyoxylate transaminase / serine-glyoxylate transaminase / serine-pyruvate transaminase: Hrr1229_015775.
Glycine <=> Ammonia. Glycine + Tetrahydrofolate + NAD+ <=> 5,10-Methylenetetrahydrofolate + Ammonia + CO2 + NADH + H+ (R01221, EC 1.4.1.27). Catalysed by glycine cleavage system P protein (glycine dehydrogenase) subunit 1: gcvPA (Hrr1229_013230); glycine cleavage system P protein (glycine dehydrogenase) subunit 2: gcvPB (Hrr1229_013235); dihydrolipoyl dehydrogenase: lpdA (Hrr1229_006210); glycine cleavage system T protein (aminomethyltransferase): Hrr1229_004605, gcvT (Hrr1229_015545); glycine cleavage system H protein: gcvH (Hrr1229_013225).
D-Ribulose 5-phosphate <=> L-3,4-Dihydroxybutan-2-one 4-phosphate. D-Ribulose 5-phosphate <=> L-3,4-Dihydroxybutan-2-one 4-phosphate + Formate (R07281, EC 4.1.99.12). Catalysed by 3,4-dihydroxy 2-butanone 4-phosphate synthase: ribB (Hrr1229_005860).
5-Amino-6-(1-D-ribitylamino)uracil + L-3,4-Dihydroxybutan-2-one 4-phosphate <=> 6,7-Dimethyl-8-(D-ribityl)lumazine. 5-Amino-6-(1-D-ribitylamino)uracil + L-3,4-Dihydroxybutan-2-one 4-phosphate <=> 6,7-Dimethyl-8-(D-ribityl)lumazine + 2 H2O + Orthophosphate (R04457, EC 2.5.1.78). Catalysed by 6,7-dimethyl-8-ribityllumazine synthase: Hrr1229_000530.
6,7-Dimethyl-8-(D-ribityl)lumazine <=> Riboflavin. 2 6,7-Dimethyl-8-(D-ribityl)lumazine <=> Riboflavin + 5-Amino-6-(1-D-ribitylamino)uracil (R00066, EC 2.5.1.9). Catalysed by riboflavin synthase: Hrr1229_005915.
4-Hydroxy-3-polyprenylbenzoate <=> 2-Polyprenylphenol. 2-Polyprenylphenol + CO2 <=> 4-Hydroxy-3-polyprenylbenzoate (R04985, EC 4.1.1.98). Catalysed by flavin prenyltransferase: Hrr1229_000855.
D-Mannose 6-phosphate <=> D-Mannose 1-phosphate (R01818, EC 5.4.2.8). Catalysed by phosphomannomutase / phosphoglucomutase: glmM (Hrr1229_009430).
Indoleglycerol phosphate <=> Indole. Indoleglycerol phosphate <=> Indole + D-Glyceraldehyde 3-phosphate (R02340, EC 4.2.1.20). Catalysed by tryptophan synthase alpha chain: Hrr1229_015390; tryptophan synthase beta chain: trpB.
L-Methionine <=> S-Adenosyl-L-methionine. Orthophosphate + Diphosphate + S-Adenosyl-L-methionine <=> ATP + L-Methionine + H2O (R00177, EC 2.5.1.6). Catalysed by S-adenosylmethionine synthetase: Hrr1229_014610.
